Respiration in Mycobacterium abscessus 4S 0726 RB
Subsystem of AGORA2 Mycobacterium abscessus 4S 0726 RB, a genome-scale metabolic model of Mycobacterium abscessus 4S 0726 RB, version 2.01. It holds 22 reactions and 43 genes.
Reactions are grouped by the subsystem they have in other AGORA2 strains.

1. ATP synthase (four protons for one ATP), EC 3.6.3.14
   ADP [cytoplasm] + 4 H+ [extracellular] + phosphate [cytoplasm] => ATP [cytoplasm] + H2O [cytoplasm] + 3 H+ [cytoplasm]
   Genes: HK00_RS18905 and unknown genes and HK00_RS18900 and unknown genes and HK00_RS18895 and HK00_RS18890

2. cytochrome-c oxidase (2 protons), EC 1.9.3.1
   2 Ferrocytochrome C + 2 H+ + 0.5 O2 => 2 Ferricytochrome c + H2O  (cytoplasm)
   Genes: HK00_RS16885 or HK00_RS20820 or HK00_RS13995 or HK00_RS10235 or HK00_RS16845

3. cytochrome-c oxidase (H+/e- = 2), EC 1.9.3.1
   2 Ferrocytochrome C [cytoplasm] + 6 H+ [cytoplasm] + 0.5 O2 [cytoplasm] => 2 Ferricytochrome c [cytoplasm] + H2O [cytoplasm] + 4 H+ [extracellular]
   Genes: HK00_RS16845 and unknown gene and HK00_RS16885 and (HK00_RS10235 or HK00_RS20820 or HK00_RS13995)

4. cytochrome oxidase bd (ubiquinol-8: 2 protons), EC 1.10.3.14
   2 H+ [cytoplasm] + 0.5 O2 [cytoplasm] + Ubiquinol-8 [cytoplasm] => H2O [cytoplasm] + 2 H+ [extracellular] + Ubiquinone-8 [cytoplasm]
   Genes: 1001727.3.1884_17.peg or 1001727.3.1885_19.peg

5. FMNH2-dependent monooxygenase, EC 1.14.14.5
   Reduced FMN + Isethionic acid + O2 => FMN + glycolaldehyde + H2O + H+ + Sulfite  (cytoplasm)
   Genes: HK00_RS15915

6. FMNH2-dependent monooxygenase (methanesulfonate), EC 1.14.14.34, 1.14.14.5, 1.14.14.
   Reduced FMN + methanesulfonate + O2 => formaldehyde + FMN + H2O + H+ + Sulfite  (cytoplasm)
   Genes: HK00_RS15915

7. FMNH2-dependent monooxygenase (ethanesulfonate)
   ethanesulfonate + Reduced FMN + O2 => Acetaldehyde + FMN + H2O + H+ + Sulfite  (cytoplasm)
   Genes: HK00_RS15915

8. FMNH2-dependent monooxygenase (butanesulfonate), EC 1.14.14.5
   butanesulfonate + Reduced FMN + O2 => Butanal + FMN + H2O + H+ + Sulfite  (cytoplasm)
   Genes: HK00_RS15915

9. FMN-dependent monooxygenase (hexanesulfonate)
   Reduced FMN + hexanesulfonate + O2 => FMN + H2O + H+ + hexanal + Sulfite  (cytoplasm)
   Genes: HK00_RS15915

10. FMNH2-dependent monooxygenase (sulfoacetate)
   Reduced FMN + O2 + sulfoacetate => FMN + glyoxylate + H2O + H+ + Sulfite  (cytoplasm)
   Genes: HK00_RS15915

11. ferredoxin oxidoreductase, EC 1.18.1.2
   Reduced ferredoxin + NADP+ <=> Oxidized ferredoxin + H+ + NADPH  (cytoplasm)
   Genes: HK00_RS21370 or HK00_RS06160 or HK00_RS09430

12. hydrogenase (ubiquinone-8: 2 protons), EC 1.12.99.6
   Hydrogen [cytoplasm] + 2 H+ [cytoplasm] + Ubiquinone-8 [cytoplasm] => 2 H+ [extracellular] + Ubiquinol-8 [cytoplasm]
   Genes: unknown genes and HK00_RS13930 and unknown genes

13. NADH dehydrogenase (ubiquinone-8 ), EC 1.6.5.3
   H+ + NADH + Ubiquinone-8 => NAD+ + Ubiquinol-8  (cytoplasm)
   Genes: HK00_RS14890 or HK00_RS05845 or HK00_RS20475

14. NADH dehydrogenase (ubiquinone-8 & 3.5 protons), EC 1.6.5.3
   4.5 H+ [cytoplasm] + NADH [cytoplasm] + Ubiquinone-8 [cytoplasm] => 3.5 H+ [extracellular] + NAD+ [cytoplasm] + Ubiquinol-8 [cytoplasm]
   Genes: HK00_RS16370 or (HK00_RS16270 and HK00_RS16320 and HK00_RS16290 and HK00_RS16265 and HK00_RS16310 and HK00_RS16275 and HK00_RS16285 and HK00_RS16295 and HK00_RS16300 and HK00_RS16305 and HK00_RS16315 and HK00_RS16280 and HK00_RS16260 and HK00_RS16325)

15. NADH dehydrogenase (demethylmenaquinone-8 & 2.8 protons), EC 1.6.5.3
   2-Demethylmenaquinone 8 [cytoplasm] + 3.8 H+ [cytoplasm] + NADH [cytoplasm] => 2-Demethylmenaquinol 8 [cytoplasm] + 2.8 H+ [extracellular] + NAD+ [cytoplasm]
   Genes: HK00_RS16370

16. NADH dehydrogenase (demethylmenaquinone-8 & 0 protons), EC 1.6.5.3
   2-Demethylmenaquinone 8 + H+ + NADH => 2-Demethylmenaquinol 8 + NAD+  (cytoplasm)
   Genes: HK00_RS14890 or HK00_RS20475 or HK00_RS05845

17. nitrite Reductase (NADH), EC 1.7.1.15
   5 H+ + 3 NADH + Nitrite => 2 H2O + 3 NAD+ + Ammonium  (cytoplasm)
   Genes: 1001727.3.2860_52.peg or 1001727.3.2861_49.peg

18. Nitrite reductase (NADP), EC 1.7.1.4
   5 H+ + 3 NADPH + Nitrite => 2 H2O + 3 NADP+ + Ammonium  (cytoplasm)
   Genes: 1001727.3.2860_52.peg or 1001727.3.2861_49.peg

19. Cytochrome oxidase, proton pump (Menaquinol), EC 1.10.3.12
   4 H+ [cytoplasm] + Menaquinol 8 [cytoplasm] + 0.5 O2 [cytoplasm] => H2O [cytoplasm] + 4 H+ [extracellular] + Menaquinone 8 [cytoplasm]
   Genes: 1001727.3.1261_5.peg or 1001727.3.1262_8.peg or 1001727.3.1270_7.peg or 1001727.3.1872_6.peg or 1001727.3.2011_7.peg or 1001727.3.2647_6.peg or 1001727.3.457_6.peg

20. NADH dehydrogenase (menaquinone-8 & 0 protons), EC 1.6.5.3
   H+ + Menaquinone 8 + NADH => Menaquinol 8 + NAD+  (cytoplasm)
   Genes: HK00_RS05845 or HK00_RS20475 or HK00_RS14890

21. cytochrome oxidase bd (menaquinol-8: 2 protons), EC 1.10.3.12
   2 H+ [cytoplasm] + Menaquinol 8 [cytoplasm] + 0.5 O2 [cytoplasm] => H2O [cytoplasm] + 2 H+ [extracellular] + Menaquinone 8 [cytoplasm]
   Genes: 1001727.3.1884_17.peg or 1001727.3.1885_19.peg

22. NADH dehydrogenase (menaquinone-8 & 2 protons), EC 1.6.5.3
   3 H+ [cytoplasm] + Menaquinone 8 [cytoplasm] + NADH [cytoplasm] => 2 H+ [extracellular] + Menaquinol 8 [cytoplasm] + NAD+ [cytoplasm]
   Genes: HK00_RS16370